Pathway: Carbon metabolism - Lysinibacillus sp. OF-1
KEGG pathway lyo01200
Organism: Lysinibacillus sp. OF-1 (Prokaryotes > Bacteria > Bacilli > Lysinibacillus)
Derived from the reference map by orthology, which does not show that the pathway is active here.
Only part of this genome's gene assignments is listed here.
Class: Pathway map

Carbon metabolism is the most basic aspect of life. This map presents an overall view of central carbon metabolism, where the number of carbons is shown for each compound denoted by a circle, excluding a cofactor (CoA, CoM, THF, or THMPT) that is replaced by an asterisk. The map contains carbon utilization pathways of glycolysis (map00010), pentose phosphate pathway (map00030), and citrate cycle (map00020), and six known carbon fixation pathways (map00710 and map00720) as well as some pathways of methane metabolism (map00680). The six carbon fixation pathways are: (1) reductive pentose phosphate cycle (Calvin cycle) in plants and cyanobacteria that perform oxygenic photosynthesis, (2) reductive citrate cycle in photosynthetic green sulfur bacteria and some chemolithoautotrophs, (3) 3-hydroxypropionate bi-cycle in photosynthetic green nonsulfur bacteria, two variants of 4-hydroxybutyrate pathways in Crenarchaeota called (4) hydroxypropionate-hydroxybutyrate cycle and (5) dicarboxylate-hydroxybutyrate cycle, and (6) reductive acetyl-CoA pathway in methanogenic bacteria.

Glycolysis, core module involving three-carbon compounds (module M00002, complete in this genome)
Step 1: Glycerone phosphate <=> D-Glyceraldehyde 3-phosphate. D-Glyceraldehyde 3-phosphate <=> Glycerone phosphate (R01015, EC 5.3.1.1). Catalysed by triosephosphate isomerase (TIM): tpiA (NV349_18780).
Step 2: D-Glyceraldehyde 3-phosphate <=> 3-Phospho-D-glyceroyl phosphate. D-Glyceraldehyde 3-phosphate + Orthophosphate + NAD+ <=> 3-Phospho-D-glyceroyl phosphate + NADH + H+ (R01061, EC 1.2.1.12, 1.2.1.59). Catalysed by glyceraldehyde 3-phosphate dehydrogenase (phosphorylating): gap (NV349_18790); glyceraldehyde-3-phosphate dehydrogenase (NAD(P)+) (phosphorylating): NV349_16855. Alternatively: D-Glyceraldehyde 3-phosphate + Orthophosphate + NADP+ <=> 3-Phospho-D-glyceroyl phosphate + NADPH + H+ (R01063, EC 1.2.1.59). Catalysed by glyceraldehyde-3-phosphate dehydrogenase (NAD(P)+) (phosphorylating): NV349_16855.
Step 3: 3-Phospho-D-glyceroyl phosphate <=> 3-Phospho-D-glycerate. Reaction R01512.
Step 4: 3-Phospho-D-glycerate <=> 2-Phospho-D-glycerate. 2-Phospho-D-glycerate <=> 3-Phospho-D-glycerate (R01518, EC 5.4.2.12). Catalysed by 2,3-bisphosphoglycerate-independent phosphoglycerate mutase: gpmI (NV349_18775).
Step 5: 2-Phospho-D-glycerate <=> Phosphoenolpyruvate. 2-Phospho-D-glycerate <=> Phosphoenolpyruvate + H2O (R00658, EC 4.2.1.11). Catalysed by enolase 1/2/3: eno (NV349_18770).
Step 6: Phosphoenolpyruvate => Pyruvate. ATP + Pyruvate <=> ADP + Phosphoenolpyruvate (R00200, EC 2.7.1.40). Catalysed by pyruvate kinase: pyk (NV349_16945).

Citrate cycle, second carbon oxidation, 2-oxoglutarate => oxaloacetate (module M00011, complete in this genome)
Step 1: 2-Oxoglutarate + Enzyme N6-(lipoyl)lysine => [Dihydrolipoyllysine-residue succinyltransferase] S-succinyldihydrolipoyllysine. Reaction R00621 then R03316 or R01700.
Step 2: [Dihydrolipoyllysine-residue succinyltransferase] S-succinyldihydrolipoyllysine => Succinyl-CoA + Enzyme N6-(dihydrolipoyl)lysine. Succinyl-CoA + Enzyme N6-(dihydrolipoyl)lysine <=> CoA + [Dihydrolipoyllysine-residue succinyltransferase] S-succinyldihydrolipoyllysine (R02570, EC 2.3.1.61). Catalysed by 2-oxoglutarate dehydrogenase E2 component (dihydrolipoamide succinyltransferase): odhB (NV349_10700).
Step 3: Enzyme N6-(dihydrolipoyl)lysine => Enzyme N6-(lipoyl)lysine. Enzyme N6-(dihydrolipoyl)lysine + NAD+ <=> Enzyme N6-(lipoyl)lysine + NADH + H+ (R07618, EC 1.8.1.4). Catalysed by dihydrolipoyl dehydrogenase: lpdA (NV349_03835), lpdA (NV349_04220), lpdA (NV349_13700).
Step 4: Succinyl-CoA <=> Succinate. ATP + Succinate + CoA <=> ADP + Orthophosphate + Succinyl-CoA (R00405, EC 6.2.1.5). Catalysed by succinyl-CoA synthetase alpha subunit: sucD (NV349_05040); succinyl-CoA synthetase beta subunit: sucC (NV349_05035). Alternatively: Succinyl-CoA + Acetate <=> Acetyl-CoA + Succinate (R10343, EC 2.8.3.18). Catalysed by succinyl-CoA:acetate CoA-transferase: NV349_01960.
Step 5: Succinate <=> Fumarate. Quinone + Succinate <=> Hydroquinone + Fumarate (R02164, EC 1.3.5.1). Catalysed by succinate dehydrogenase flavoprotein subunit: sdhA (NV349_16515); succinate dehydrogenase iron-sulfur subunit: sdhB (NV349_16510).
Step 6: Fumarate <=> (S)-Malate. (S)-Malate <=> Fumarate + H2O (R01082, EC 4.2.1.2). Catalysed by fumarate hydratase, class II: fumC (NV349_09115).
Step 7: (S)-Malate <=> Oxaloacetate. (S)-Malate + NAD+ <=> Oxaloacetate + NADH + H+ (R00342, EC 1.1.1.37). Catalysed by malate dehydrogenase: mdh (NV349_07810), mdh (NV349_16920).

Methylcitrate cycle (module M00982, complete in this genome)
Step 1: Oxaloacetate + Propanoyl-CoA <=> 2-Methylcitrate. 2-Methylcitrate + CoA <=> Propanoyl-CoA + Oxaloacetate + H2O (R00931, EC 2.3.3.5). Catalysed by 2-methylcitrate synthase: citZ (NV349_16930).
Step 2: 2-Methylcitrate => 2-Methyl-trans-aconitate. Reaction R11263.
Step 3: 2-Methyl-trans-aconitate => (Z)-But-2-ene-1,2,3-tricarboxylate. Reaction R11264.
Alternative to steps 2-3: 2-Methylcitrate => (Z)-But-2-ene-1,2,3-tricarboxylate. 2-Methylcitrate <=> (Z)-But-2-ene-1,2,3-tricarboxylate + H2O (R04424, EC 4.2.1.79). Catalysed by 2-methylcitrate dehydratase: prpD (NV349_11115).
Step 4: (Z)-But-2-ene-1,2,3-tricarboxylate <=> (2S,3R)-3-Hydroxybutane-1,2,3-tricarboxylate. (2S,3R)-3-Hydroxybutane-1,2,3-tricarboxylate <=> (Z)-But-2-ene-1,2,3-tricarboxylate + H2O (R04425, EC 4.2.1.99). Catalysed by aconitate hydratase A / 2-methylisocitrate dehydratase: acnA (NV349_11755).
Step 5: (2S,3R)-3-Hydroxybutane-1,2,3-tricarboxylate <=> Succinate. (2S,3R)-3-Hydroxybutane-1,2,3-tricarboxylate <=> Pyruvate + Succinate (R00409, EC 4.1.3.30). Catalysed by isocitrate/methylisocitrate lyase: aceA (NV349_00635); methylisocitrate lyase: prpB (NV349_11120).
Step 6: Succinate <=> Fumarate. Reaction R02164 (sdhA, sdhB), as in step 5 of module M00011.
Step 7: Fumarate <=> (S)-Malate. Reaction R01082 (fumC), as in step 6 of module M00011.
Step 8: (S)-Malate <=> Oxaloacetate. Reaction R00342 (mdh), as in step 7 of module M00011.

Glyoxylate cycle (module M00012, complete in this genome)
Step 1: Acetyl-CoA + Oxaloacetate <=> Citrate. Citrate + CoA <=> Acetyl-CoA + H2O + Oxaloacetate (R00351, EC 2.3.3.1, 2.3.3.5). Catalysed by citrate synthase: mmgD (NV349_11110); 2-methylcitrate synthase: citZ.
Step 2: Citrate => cis-Aconitate. Citrate <=> cis-Aconitate + H2O (R01325, EC 4.2.1.3). Catalysed by aconitate hydratase A / 2-methylisocitrate dehydratase: acnA.
Step 3: cis-Aconitate => Isocitrate. Isocitrate <=> cis-Aconitate + H2O (R01900, EC 4.2.1.3). Catalysed by aconitate hydratase A / 2-methylisocitrate dehydratase: acnA.
Step 4: Isocitrate => Glyoxylate. Isocitrate <=> Succinate + Glyoxylate (R00479, EC 4.1.3.1). Catalysed by isocitrate/methylisocitrate lyase: aceA.
Step 5: Acetyl-CoA + Glyoxylate <=> (S)-Malate. (S)-Malate + CoA <=> Acetyl-CoA + H2O + Glyoxylate (R00472, EC 2.3.3.9). Catalysed by malate synthase: aceB (NV349_00640).
Step 6: (S)-Malate <=> Oxaloacetate. Reaction R00342 (mdh), as in step 7 of module M00011.

Citrate cycle, first carbon oxidation, oxaloacetate => 2-oxoglutarate (module M00010, complete in this genome)
Step 1: Oxaloacetate + Acetyl-CoA <=> Citrate. Reaction R00351 (mmgD, citZ), as in step 1 of module M00012.
Step 2: Citrate => Isocitrate. Reaction R01325 (acnA), as in step 2 of module M00012. Then: Reaction R01900 (acnA), as in step 3 of module M00012. Alternatively: Citrate <=> Isocitrate (R01324, EC 4.2.1.3). Catalysed by aconitate hydratase A / 2-methylisocitrate dehydratase: acnA.
Step 3: Isocitrate => 2-Oxoglutarate. Isocitrate + NADP+ <=> Oxalosuccinate + NADPH + H+ (R01899, EC 1.1.1.42). Catalysed by isocitrate dehydrogenase: icd (NV349_16925). Then: Oxalosuccinate <=> 2-Oxoglutarate + CO2 (R00268, EC 1.1.1.42). Catalysed by isocitrate dehydrogenase: icd. Alternatively: Isocitrate + NADP+ <=> 2-Oxoglutarate + CO2 + NADPH + H+ (R00267, EC 1.1.1.42). Catalysed by isocitrate dehydrogenase: icd.

Pentose phosphate pathway, non-oxidative phase, fructose-6P => ribose-5P (module M00007, complete in this genome)
Step 1: D-Fructose 6-phosphate + D-Glyceraldehyde 3-phosphate <=> D-Erythrose 4-phosphate + D-Xylulose 5-phosphate. Reaction R01067.
Step 2: D-Erythrose 4-phosphate + D-Fructose 6-phosphate <=> Sedoheptulose 7-phosphate + D-Glyceraldehyde 3-phosphate. Sedoheptulose 7-phosphate + D-Glyceraldehyde 3-phosphate <=> D-Erythrose 4-phosphate + D-Fructose 6-phosphate (R08575, EC 2.2.1.2). Catalysed by transaldolase: fsa (NV349_02740).
Step 3: Sedoheptulose 7-phosphate + D-Glyceraldehyde 3-phosphate <=> D-Ribose 5-phosphate + D-Xylulose 5-phosphate. Reaction R01641.
Step 4: D-Xylulose 5-phosphate <=> D-Ribulose 5-phosphate. D-Ribulose 5-phosphate <=> D-Xylulose 5-phosphate (R01529, EC 5.1.3.1). Catalysed by ribulose-phosphate 3-epimerase: rpe (NV349_04855).
Step 5: D-Ribulose 5-phosphate <=> D-Ribose 5-phosphate. D-Ribose 5-phosphate <=> D-Ribulose 5-phosphate (R01056, EC 5.3.1.6). Catalysed by ribose 5-phosphate isomerase B: rpiB (NV349_02845).

Cysteine biosynthesis, serine => cysteine (module M00021, complete in this genome)
Step 1: L-Serine => O-Acetyl-L-serine. L-Serine + Acetyl-CoA <=> O-Acetyl-L-serine + CoA (R00586, EC 2.3.1.30). Catalysed by serine O-acetyltransferase: cysE (NV349_22455).
Step 2: O-Acetyl-L-serine + Hydrogen sulfide => L-Cysteine. O-Acetyl-L-serine + Hydrogen sulfide <=> L-Cysteine + Acetate (R00897, EC 2.5.1.47). Catalysed by cysteine synthase: cysK (NV349_00495).

Glycolysis (Embden-Meyerhof pathway), glucose => pyruvate (module M00001, partly present)
Step 1: alpha-D-Glucose => alpha-D-Glucose 6-phosphate. ATP + alpha-D-Glucose <=> ADP + alpha-D-Glucose 6-phosphate (R01786, EC 2.7.1.2). Catalysed by glucokinase: NV349_03750.
Step 2: alpha-D-Glucose 6-phosphate <=> D-Fructose 6-phosphate. Reaction R13199.
Step 3: D-Fructose 6-phosphate => D-Fructose 1,6-bisphosphate. ATP + D-Fructose 6-phosphate <=> ADP + D-Fructose 1,6-bisphosphate (R00756, EC 2.7.1.11). Catalysed by 6-phosphofructokinase 1: pfkA (NV349_16950).
Step 4: D-Fructose 1,6-bisphosphate <=> Glycerone phosphate + D-Glyceraldehyde 3-phosphate. Reaction R01068.
Step 5: Glycerone phosphate <=> D-Glyceraldehyde 3-phosphate. Reaction R01015 (tpiA), as in step 1 of module M00002.
Step 6: D-Glyceraldehyde 3-phosphate <=> 3-Phospho-D-glyceroyl phosphate. Reaction R01061 (gap, NV349_16855), as in step 2 of module M00002. Alternatively: Reaction R01063 (NV349_16855), as in step 2 of module M00002.
Step 7: 3-Phospho-D-glyceroyl phosphate <=> 3-Phospho-D-glycerate. Reaction R01512.
Step 8: 3-Phospho-D-glycerate <=> 2-Phospho-D-glycerate. Reaction R01518 (gpmI), as in step 4 of module M00002.
Step 9: 2-Phospho-D-glycerate <=> Phosphoenolpyruvate. Reaction R00658 (eno), as in step 5 of module M00002.
Step 10: Phosphoenolpyruvate => Pyruvate. Reaction R00200 (pyk), as in step 6 of module M00002.

Pentose phosphate pathway (Pentose phosphate cycle) (module M00004, partly present)
Step 1: beta-D-Glucose 6-phosphate => D-Glucono-1,5-lactone 6-phosphate. Reaction R02736 or R10907.
Step 2: D-Glucono-1,5-lactone 6-phosphate => 6-Phospho-D-gluconate. Reaction R02035.
Step 3: 6-Phospho-D-gluconate => D-Ribulose 5-phosphate. 6-Phospho-D-gluconate + NADP+ <=> D-Ribulose 5-phosphate + CO2 + NADPH + H+ (R01528, EC 1.1.1.44). Catalysed by 6-phosphogluconate dehydrogenase: gnd (NV349_22865). Alternatively: 6-Phospho-D-gluconate + NAD+ <=> D-Ribulose 5-phosphate + CO2 + NADH + H+ (R10221, EC 1.1.1.343). Catalysed by 6-phosphogluconate dehydrogenase: gnd.
Step 4: D-Ribulose 5-phosphate <=> D-Xylulose 5-phosphate. Reaction R01529 (rpe), as in step 4 of module M00007.
Step 5: From the product of step 3: D-Ribulose 5-phosphate <=> D-Ribose 5-phosphate. Reaction R01056 (rpiB), as in step 5 of module M00007.
Step 6: D-Ribose 5-phosphate + D-Xylulose 5-phosphate <=> Sedoheptulose 7-phosphate + D-Glyceraldehyde 3-phosphate. Reaction R01641.
Step 7: Sedoheptulose 7-phosphate + D-Glyceraldehyde 3-phosphate <=> D-Erythrose 4-phosphate + D-Fructose 6-phosphate. Reaction R08575 (fsa), as in step 2 of module M00007.
Step 8: D-Erythrose 4-phosphate + D-Xylulose 5-phosphate <=> D-Fructose 6-phosphate + D-Glyceraldehyde 3-phosphate. Reaction R01067.
Step 9: D-Fructose 6-phosphate <=> alpha-D-Glucose 6-phosphate. Reaction R13199.
Step 10: alpha-D-Glucose 6-phosphate => beta-D-Glucose 6-phosphate. Reaction R02739.

Glycine cleavage system (module M00621, partly present)
Step 1: Glycine + Lipoylprotein <=> [Protein]-S8-aminomethyldihydrolipoyllysine + CO2 (R03425, EC 1.4.4.2). Catalysed by glycine cleavage system P protein (glycine dehydrogenase) subunit 1: gcvPA (NV349_14230).
Step 2: [Protein]-S8-aminomethyldihydrolipoyllysine + Tetrahydrofolate <=> Dihydrolipoylprotein + 5,10-Methylenetetrahydrofolate + Ammonia (R04125, EC 2.1.2.10). Catalysed by glycine cleavage system T protein (aminomethyltransferase): gcvT (NV349_14235).
Step 3: Dihydrolipoylprotein => Lipoylprotein. Dihydrolipoylprotein + NAD+ <=> Lipoylprotein + NADH + H+ (R03815, EC 1.8.1.4). Catalysed by dihydrolipoyl dehydrogenase: lpdA.
Step 4: From the substrate of step 2: Glycine + Tetrahydrofolate => Ammonia + 5,10-Methylenetetrahydrofolate. Glycine + Tetrahydrofolate + NAD+ <=> 5,10-Methylenetetrahydrofolate + Ammonia + CO2 + NADH + H+ (R01221, EC 1.4.1.27). Catalysed by glycine cleavage system P protein (glycine dehydrogenase) subunit 1: gcvPA; dihydrolipoyl dehydrogenase: lpdA; glycine cleavage system T protein (aminomethyltransferase): gcvT; glycine cleavage system H protein: gcvH (NV349_18250).

Serine biosynthesis, glycerate-3P => serine (module M00020, partly present)
Step 1: 3-Phospho-D-glycerate => 3-Phosphonooxypyruvate. 3-Phospho-D-glycerate + NAD+ <=> 3-Phosphonooxypyruvate + NADH + H+ (R01513, EC 1.1.1.95). Catalysed by D-3-phosphoglycerate dehydrogenase / 2-oxoglutarate reductase: serA (NV349_19160).
Step 2: 3-Phosphonooxypyruvate => O-Phospho-L-serine. O-Phospho-L-serine + 2-Oxoglutarate <=> 3-Phosphonooxypyruvate + L-Glutamate (R04173, EC 2.6.1.52). Catalysed by phosphoserine aminotransferase: serC (NV349_14520).
Step 3: O-Phospho-L-serine => L-Serine. Reaction R00582.

Propanoyl-CoA metabolism, propanoyl-CoA => succinyl-CoA (module M00741, partly present)
Step 1: Propanoyl-CoA => (S)-Methylmalonyl-CoA. Reaction R01859.
Step 2: (S)-Methylmalonyl-CoA => (R)-Methylmalonyl-CoA. (R)-Methylmalonyl-CoA <=> (S)-Methylmalonyl-CoA (R02765, EC 5.1.99.1). Catalysed by methylmalonyl-CoA/ethylmalonyl-CoA epimerase: mce (NV349_13650).
Step 3: (R)-Methylmalonyl-CoA <=> Succinyl-CoA (R00833, EC 5.4.99.2). Catalysed by methylmalonyl-CoA mutase: scpA (NV349_13675).

Further reactions
Acetyl-CoA => Malonyl-CoA. ATP + Acetyl-CoA + HCO3- <=> ADP + Orthophosphate + Malonyl-CoA (R00742, EC 6.4.1.2). Catalysed by acetyl-CoA carboxylase carboxyl transferase subunit beta: accD (NV349_11230), accD (NV349_16960).
(2S)-Ethylmalonyl-CoA <=> (2R)-Ethylmalonyl-CoA (R09979, EC 5.1.99.1). Catalysed by methylmalonyl-CoA/ethylmalonyl-CoA epimerase: mce.
D-Fructose 1,6-bisphosphate => D-Fructose 6-phosphate. D-Fructose 1,6-bisphosphate + H2O <=> D-Fructose 6-phosphate + Orthophosphate (R00762, EC 3.1.3.11). Catalysed by fructose-1,6-bisphosphatase II: glpX (NV349_02750).
Pyruvate => Oxaloacetate. ATP + Pyruvate + HCO3- <=> ADP + Orthophosphate + Oxaloacetate (R00344, EC 6.4.1.1). Catalysed by pyruvate carboxylase: pyc (NV349_04370).
Acetate => Acetyl-CoA. ATP + Acetate + CoA <=> AMP + Diphosphate + Acetyl-CoA (R00235, EC 6.2.1.1). Catalysed by acetyl-CoA synthetase: NV349_17030, NV349_22100.
10-Formyltetrahydrofolate => 5,10-Methenyltetrahydrofolate. 5,10-Methenyltetrahydrofolate + H2O <=> 10-Formyltetrahydrofolate + H+ (R01655, EC 3.5.4.9). Catalysed by methylenetetrahydrofolate dehydrogenase (NADP+) / methenyltetrahydrofolate cyclohydrolase: folD (NV349_13780).
5,10-Methenyltetrahydrofolate => 5,10-Methylenetetrahydrofolate. 5,10-Methylenetetrahydrofolate + NADP+ <=> 5,10-Methenyltetrahydrofolate + NADPH (R01220, EC 1.5.1.5). Catalysed by methylenetetrahydrofolate dehydrogenase (NADP+) / methenyltetrahydrofolate cyclohydrolase: folD.
3-Oxopropanoate => Acetyl-CoA. 3-Oxopropanoate + CoA + NAD+ <=> Acetyl-CoA + CO2 + NADH + H+ (R00705, EC 1.2.1.18, 1.2.1.27). Catalysed by malonate-semialdehyde dehydrogenase (acetylating) / methylmalonate-semialdehyde dehydrogenase: NV349_03975.
3-Oxopropanoate => Acetyl-CoA. 3-Oxopropanoate + CoA + NADP+ <=> Acetyl-CoA + CO2 + NADPH + H+ (R00706, EC 1.2.1.18). Catalysed by malonate-semialdehyde dehydrogenase (acetylating) / methylmalonate-semialdehyde dehydrogenase: NV349_03975.
Oxaloacetate => Phosphoenolpyruvate. ATP + Oxaloacetate <=> ADP + Phosphoenolpyruvate + CO2 (R00341, EC 4.1.1.49). Catalysed by phosphoenolpyruvate carboxykinase (ATP): pckA (NV349_17425).
Pyruvate => Acetyl-CoA. Pyruvate + CoA + NAD+ <=> Acetyl-CoA + CO2 + NADH + H+ (R00209, EC 1.2.1.104). Catalysed by pyruvate dehydrogenase E1 component subunit alpha: pdhA (NV349_04205); dihydrolipoyl dehydrogenase: lpdA.
2-Oxoglutarate => Succinyl-CoA. 2-Oxoglutarate + CoA + NAD+ <=> Succinyl-CoA + CO2 + NADH + H+ (R08549, EC 1.2.1.105). Catalysed by dihydrolipoyl dehydrogenase: lpdA; 2-oxoglutarate dehydrogenase E2 component (dihydrolipoamide succinyltransferase): odhB.
L-Serine => Ammonia + Pyruvate. L-Serine <=> Pyruvate + Ammonia (R00220, EC 4.3.1.17, 4.3.1.19). Catalysed by L-serine dehydratase: sdaAB (NV349_04915), sdaAA (NV349_04920); threonine dehydratase: ilvA (NV349_02495).
Formate => CO2. Formate + NAD+ <=> H+ + CO2 + NADH (R00519, EC 1.17.1.9). Catalysed by formate dehydrogenase major subunit: fdhF (NV349_12835).
D-Gluconic acid => 6-Phospho-D-gluconate. ATP + D-Gluconic acid <=> ADP + 6-Phospho-D-gluconate (R01737, EC 2.7.1.12). Catalysed by gluconokinase: gntK (NV349_22855).

Modules complete in this genome
Cysteine biosynthesis, serine => cysteine (M00021)
Citrate cycle, first carbon oxidation, oxaloacetate => 2-oxoglutarate (M00010)
Citrate cycle, second carbon oxidation, 2-oxoglutarate => oxaloacetate (M00011)
Glyoxylate cycle (M00012)
Glycolysis, core module involving three-carbon compounds (M00002)
Pentose phosphate pathway, non-oxidative phase, fructose-6P => ribose-5P (M00007)
Methylcitrate cycle (M00982)
